# Cardiolipin Biosynthesis CL(8:0/a-15:0/i-17:0/i-17:0) (SMP0590337)

Organism: Rattus norvegicus
Category: Metabolite Pathway / Metabolic
Propagated by homology from SMP0359360

## Description
Cardiolipin (CL) is an important component of the inner mitochondrial membrane where it constitutes about 20% of the total lipid composition. It is essential for the optimal function of numerous enzymes that are involved in mitochondrial energy metabolism (Wikipedia). Cardiolipin biosynthesis occurs mainly in the mitochondria, but there also exists an alternative synthesis route for CDP-diacylglycerol that takes place in the endoplasmic reticulum. This second route may supplement this pathway. All membrane-localized enzymes are coloured dark green in the image. First, dihydroxyacetone phosphate (or glycerone phosphate) from glycolysis is used by the cytosolic enzyme glycerol-3-phosphate dehydrogenase [NAD(+)] to synthesize sn-glycerol 3-phosphate. Second, the mitochondrial outer membrane enzyme glycerol-3-phosphate acyltransferase esterifies an acyl-group to the sn-1 position of sn-glycerol 3-phosphate to form 1-acyl-sn-glycerol 3-phosphate (lysophosphatidic acid or LPA). Third, the enzyme 1-acyl-sn-glycerol-3-phosphate acyltransferase converts LPA into phosphatidic acid (PA or 1,2-diacyl-sn-glycerol 3-phosphate) by esterifying an acyl-group to the sn-2 position of the glycerol backbone. PA is then transferred to the inner mitochondrial membrane to continue cardiolipin synthesis. Fourth, magnesium-dependent phosphatidate cytidylyltransferase catalyzes the conversion of PA into CDP-diacylglycerol. Fifth, CDP-diacylglycerol--glycerol-3-phosphate 3-phosphatidyltransferase synthesizes phosphatidylglycerophosphate (PGP). Sixth, phosphatidylglycerophosphatase and protein-tyrosine phosphatase dephosphorylates PGP to form phosphatidylglycerol (PG). Last, cardiolipin synthase catalyzes the synthesis of cardiolipin by transferring a phosphatidyl group from a second CDP-diacylglycerol to PG. It requires a divalent metal cation cofactor.

## References
PMID 15057822, PMID 22673903, PMID 15489334, PMID 15632090